One subsystem of universal_model (complicatedZ/CGP), a genome-scale metabolic model of an organism or community that the file does not name: 24 reactions and 32 genes.

1. ATP phosphoribosyltransferase, EC 2.4.2.17
   ATP + 5-Phospho-alpha-D-ribose 1-diphosphate → Diphosphate + 1-(5-Phosphoribosyl)-ATP  (cytosol)
   Genes: 591001.3.944_2.peg
   MetaNetX MNXR68424

2. phosphoribosyl-ATP pyrophosphatase, EC 3.6.1.31
   Water + 1-(5-Phosphoribosyl)-ATP → proton + Diphosphate + 1-(5-Phosphoribosyl)-AMP  (cytosol)
   Genes: 591001.3.952_5_4.peg
   MetaNetX MNXR4426

3. phosphoribosyl-AMP cyclohydrolase, EC 3.5.4.19
   Water + 1-(5-Phosphoribosyl)-AMP → 1-(5-Phosphoribosyl)-5-[(5-phosphoribosylamino)methylideneamino]imidazole-4-carboxamide  (cytosol)
   Genes: 591001.3.952_5_4.peg
   MetaNetX MNXR4424

4. 1-(5-phosphoribosyl)-5-[(5-phosphoribosylamino)methylideneamino)imidazole-4-carboxamide isomerase, EC 5.3.1.16
   1-(5-Phosphoribosyl)-5-[(5-phosphoribosylamino)methylideneamino]imidazole-4-carboxamide ⇌ 5-[(5-phospho-1-deoxyribulos-1-ylamino)methylideneamino]-1-(5-phosphoribosyl)imidazole-4-carboxamide  (cytosol)
   Genes: 591001.3.950_6.peg
   MetaNetX MNXR4439

5. Imidazole-glycerol-3-phosphate synthase, EC 2.4.2.-
   L-glutamine + 5-[(5-phospho-1-deoxyribulos-1-ylamino)methylideneamino]-1-(5-phosphoribosyl)imidazole-4-carboxamide → 5-Amino-1-(5-Phospho-D-ribosyl)imidazole-4-carboxamide + D-erythro-1-(Imidazol-4-yl)glycerol 3-phosphate + L-glutamate + proton  (cytosol)
   Genes: 591001.3.949_7.peg
   MetaNetX MNXR31741

6. imidazoleglycerol-phosphate dehydratase, EC 4.2.1.19
   D-erythro-1-(Imidazol-4-yl)glycerol 3-phosphate → Water + 3-(Imidazol-4-yl)-2-oxopropyl phosphate  (cytosol)
   Genes: 591001.3.948_8.peg
   MetaNetX MNXR3090

7. Histidinol-phosphate aminotransferase (EC 2.6.1.9)
   2-Oxoglutarate + L-Histidinol phosphate ⇌ L-glutamate + 3-(Imidazol-4-yl)-2-oxopropyl phosphate  (cytosol)
   Genes: 591001.3.947_9.peg
   MetaNetX MNXR31722

8. Nforglu[c] amidohydrolase, EC 3.5.1.68
   Water + N-Formyl-L-glutamate ⇌ Formate + L-glutamate  (cytosol)
   Genes: Bacillus_subtilis_B_1__.RAST.CDS.3639
   MetaNetX MNXR31971

9. N-Formyl-L-aspartate amidohydrolase
   Water + N-Formyl-L-aspartate ⇌ L-aspartate + Formate  (cytosol)
   Genes: HMPREF0015_RS00720

10. histidinol-phosphatase, EC 3.1.3.15
   Water + L-Histidinol phosphate → L-Histidinol + hydrogenphosphate  (cytosol)
   Genes: 591001.3.148_11.peg
   MetaNetX MNXR2969

11. histidinol dehydrogenase, EC 1.1.1.23
   Water + L-Histidinol + 2 Nicotinamide adenine dinucleotide → 3 proton + L-histidine + 2 Nicotinamide adenine dinucleotide - reduced  (cytosol)
   Genes: 591001.3.946_15.peg
   MetaNetX MNXR2968

12. Histidase, EC 4.3.1.3
   L-histidine → Ammonium + Urocanate  (cytosol)
   Genes: g.2555.peg.1397 or g.2555.peg.1998
   MetaNetX MNXR83116

13. Urocanase, EC 4.2.1.49
   Water + Urocanate → 4-Imidazolone-5-propanoate  (cytosol)
   Genes: g.2555.peg.763
   KEGG R02914; MetaNetX MNXR105150

14. Imidazolonepropionase, EC 3.5.2.7
   4-Imidazolone-5-propanoate + Water → N-Formimidoyl-L-glutamate + proton  (cytosol)
   Genes: g.2555.peg.864
   Rhea 23663; KEGG R02288; MetaNetX MNXR100896

15. formimidoylglutamase, EC 3.5.3.8
   N-Formimidoyl-L-glutamate + Water + proton → Formamide + L-glutamate  (cytosol)
   Genes: g.2555.peg.102
   MetaNetX MNXR33152

16. Glutamate Formimidoyltransferase, EC 2.1.2.5, 4.3.1.4
   N-Formimidoyl-L-glutamate + proton + 5,6,7,8-Tetrahydrofolate → 5-Formiminotetrahydrofolate + L-glutamate  (cytosol)
   Rhea 15100; KEGG R02287; MetaNetX MNXR100281

17. N-Formimino-L-glutamate iminohydrolase, EC 3.5.3.8
   N-Formimidoyl-L-glutamate + Water + proton ⇌ Ammonium + N-Formyl-L-glutamate  (cytosol)
   Genes: RMET_RS14295
   MetaNetX MNXR93753

18. Nforglu[c] amidohydrolase irreversible
   Water + N-Formyl-L-glutamate → Formate + L-glutamate  (cytosol)
   Genes: TIIST44_RS03550

19. 4-imidazolone-5-propanoate:oxygen oxidoreductase
   Hydrogen peroxide + Hydantoin-5-propionate ⇌ 4-Imidazolone-5-propanoate + Water + O2  (cytosol)
   Genes: WP_018112632.1

20. Histidine Decarboxylase, EC 4.1.1.22, 4.1.1.28
   proton + L-histidine → Carbon dioxide + Histamine  (cytosol)
   Genes: (WP_004639823.1 or HMPREF0015_RS10865) or (WP_004637281.1 or HMPREF0015_RS00865)
   Rhea 20843; KEGG R01167; MetaNetX MNXR100581

21. L-histidinol:NAD+ oxidoreductase
   L-Histidinol + Nicotinamide adenine dinucleotide ⇌ proton + L-Histidinal + Nicotinamide adenine dinucleotide - reduced  (cytosol)
   Genes: g.2555.peg.2062 or g.2555.peg.2062
   MetaNetX MNXR58251

22. L-histidinal:NAD+ oxidoreductase
   Water + L-Histidinal + Nicotinamide adenine dinucleotide → 2 proton + L-histidine + Nicotinamide adenine dinucleotide - reduced  (cytosol)
   Genes: g.2555.peg.2062 or g.2555.peg.2062
   MetaNetX MNXR59227

23. Imidazole Acetaldeyde Dehydrogenase, EC 1.2.1.3
   Water + Nicotinamide adenine dinucleotide + imidazole-4-acetaldehyde → 2 proton + Nicotinamide adenine dinucleotide - reduced + imidazol-4-ylacetate  (cytosol)
   Genes: DJ41_RS14780 or DJ41_RS20635 or DJ41_RS22480 or DJ41_RS05420 or DJ41_RS16825 or DJ41_RS07685
   Rhea 31062; KEGG R04065; MetaNetX MNXR95745

24. iad[c] amidohydrolase, EC 3.5.1.4
   Water + Indole-3-acetamide → Ammonium + indole-3-acetate  (cytosol)
   Genes: DJ41_RS05960 or DJ41_RS20990 or DJ41_RS18410
   MetaNetX MNXR81679

Subsystem: Histidine metabolism